Taurine and hypotaurine metabolism in Gardnerella vaginalis
Subsystem of 2702.108 (emmamglass/bacterialvaginosis_interactions), a genome-scale metabolic model of Gardnerella vaginalis. It holds 3 reactions and 2 genes.
The model file names no subsystems; reactions are grouped by the subsystem or pathway that their identifiers have in BiGG, VMH, KEGG or MetaCyc, so a group may be only a fragment of its pathway.
Identifiers like gva:HMPREF0424_0623 are KEGG genes, often of other species, which seem to stand in for this genome's matching genes.

- Acetate + ATP <=> Acetylphosphate + ADP in the cytosol. Acetate Kinase (Ec:2.7.2.1) (EC 2.7.2.15), encoded by gva:HMPREF0424_0623.
- Phosphate + Acetyl-CoA <=> CoA + Acetylphosphate in the cytosol. Acetyl-Coa:Phosphate Acetyltransferase (EC 2.3.1.8), encoded by gva:HMPREF0424_0624.
- Cysteamine + O2 <=> H+ + Hypotaurine in the cytosol. Cysteamine:oxygen oxidoreductase (EC 1.13.11.19), no gene assigned.